Pseudomonas_fluorescens_SBW25_SEED_model (auz107/DS_Lab): Riboflavin metabolism
Organism: Pseudomonas fluorescens
7 reactions and 8 genes.
The model file names no subsystems; reactions are grouped by the subsystem or pathway that their identifiers have in BiGG, VMH, KEGG or MetaCyc, so a group may be only a fragment of its pathway.

1. 5-amino-6-(5-phosphoribitylamino)uracil:NADP+ 1'-oxidoreductase (rxn02474_c0), EC 1.1.1.193
   5-Amino-6--5-phosphoribitylaminouracil + NADP <=> H+ + 5-Amino-6--5-phosphoribosylaminouracil + NADPH  (cytosol_0)
   Genes: kb|g.392.peg.5241

2. ATP:riboflavin 5'-phosphotransferase (rxn00392_c0), EC 2.7.1.26
   ATP + Riboflavin <=> FMN + ADP  (cytosol_0)
   Genes: kb|g.392.peg.791 and kb|g.392.peg.791

3. ATP:FMN adenylyltransferase (rxn00122_c0), EC 2.7.7.2
   ATP + FMN => FAD + PPi  (cytosol_0)
   Genes: kb|g.392.peg.791 and kb|g.392.peg.791

4. GTP 7,8-8,9-dihydrolase (pyrophosphate-forming) (rxn00300_c0), EC 3.5.4.25
   3 H2O + GTP => 2,5-Diamino-6-(5'-phosphoribosylamino)-4-pyrimidineone + H+ + PPi + Formate  (cytosol_0)
   Genes: kb|g.392.peg.5194 or kb|g.392.peg.1058 or kb|g.392.peg.5970

5. 2,5-Diamino-6-hydroxy-4-(5-phosphoribosylamino)-pyrimidine (rxn02475_c0), EC 3.5.4.26
   2,5-Diamino-6-(5'-phosphoribosylamino)-4-pyrimidineone + H+ + H2O => 5-Amino-6--5-phosphoribosylaminouracil + NH3  (cytosol_0)
   Genes: (kb|g.392.peg.5241 or kb|g.392.peg.1975) and kb|g.392.peg.5241

6. 3,4-Dihydroxy-2-butanone 4-phosphate synthase (rxn05040_c0), EC 4.1.99.12
   D-Ribulose5-phosphate => H+ + 3-4-dihydroxy-2-butanone4-phosphate + Formate  (cytosol_0)
   Genes: (kb|g.392.peg.5194 or kb|g.392.peg.1058 or kb|g.392.peg.5970) and (kb|g.392.peg.1058 or kb|g.392.peg.5970)

7. 6,7-Dimethyl-8-(1-D-ribityl)lumazine:6,7-dimethyl-8-(1-D-ribityl) (rxn03080_c0), EC 2.5.1.9
   4--1-D-Ribitylamino-5-aminouracil + 3-4-dihydroxy-2-butanone4-phosphate <=> 6-7-Dimethyl-8--1-D-ribityllumazine + H+ + 2 H2O + Phosphate  (cytosol_0)
   Genes: kb|g.392.peg.5287 or kb|g.392.peg.4238